Amino sugar and nucleotide sugar metabolism in an organism or community that the file does not name
Subsystem of 1121308.8.PATRIC.KEGGprot.bhi (csbl/cdifficile_diet_interactions), a genome-scale metabolic model of an organism or community that the file does not name. It holds 17 reactions and 26 genes.
The model file names no subsystems; reactions are grouped by the subsystem or pathway that their identifiers have in BiGG, VMH, KEGG or MetaCyc, so a group may be only a fragment of its pathway.
Identifiers like cdf:CD630_34020 are KEGG genes, often of other species, which seem to stand in for this genome's matching genes.

1. UDP-N-acetylmuramate:NADP+ oxidoreductase, EC 1.1.1.158, 1.3.1.98
   NADP + UDP-MurNAc ⇌ NADPH + UDP-N-acetylglucosamine enolpyruvate + H+  (cytosol)
   Genes: cdf:CD630_34020

2. UDP-N-acetylmuramate:NADP+ oxidoreductase, EC 1.1.1.158, 1.3.1.98
   NAD + UDP-MurNAc ⇌ NADH + H+ + UDP-N-acetylglucosamine enolpyruvate  (cytosol)
   Genes: cdf:CD630_34020

3. Protein-N(pai)-phosphohistidine:sugar N(pai)-phosphotransferase, EC 2.7.1.69
   N-Acetylmuramate + Protein N-pros-phosphohistidine ⇌ 2-acetamido-3-O-[(1R)-1-carboxylatoethyl]-2-deoxy-6-O-phosphonato-beta-D-glucopyranose + Protein histidine  (cytosol)
   Genes: cdf:CD630_30270 or cdf:CD630_25120 or pdc:CDIF630_03341 or cdf:CD630_31030

4. Protein-N(pai)-phosphohistidine:sugar N(pai)-phosphotransferase, EC 2.7.1.69
   N-Acetyl-beta-D-glucosamine + Protein N-pros-phosphohistidine ⇌ N-Acetyl-D-glucosamine 6-phosphate + Protein histidine  (cytosol)
   Genes: cdc:CD196_2881

5. N-Acetyl-D-glucosamine 6-phosphate 2-epimerase, EC 5.1.3.9
   N-Acetyl-D-glucosamine 6-phosphate ⇌ N-Acetylmannosamine 6-phosphate  (cytosol)
   Genes: cdf:CD630_22410 or noe:CLI64_15455 or len:LEP3755_23670

6. N-Acetyl-D-glucosamine-6-phosphate amidohydrolase, EC 3.5.1.25
   H2O + N-Acetyl-D-glucosamine 6-phosphate ⇌ D-Glucosamine phosphate + Acetate  (cytosol)
   Genes: tto:Thethe_02000 or cdf:CD630_34530 or cdf:CD630_10100 or mrub:DEO27_009135

7. Atp:D-Glucosamine 6-Phosphotransferase, EC 2.7.1.1, 2.7.1.8
   GLUM + ATP ⇌ ADP + H+ + D-Glucosamine phosphate  (cytosol)
   Genes: palb:EJC50_28960 or soh:D1869_12900

8. D-Glucosamine-6-Phosphate Aminohydrolase (Ketol Isomerizing), EC 3.5.99.6
   H2O + D-Glucosamine phosphate ⇌ NH3 + 6-O-phosphonato-beta-D-fructofuranose  (cytosol)
   Genes: cdf:CD630_10110

9. Phosphoglucosamine Mutase, EC 5.4.2.10
   D-Glucosamine phosphate ⇌ D-Glucosamine1-phosphate  (cytosol)
   Genes: cdf:CD630_01190

10. Glucosamine-1-Phosphate N-Acetyltransferase, EC 2.3.1.157
   D-Glucosamine1-phosphate + Acetyl-CoA → CoA + H+ + N-Acetyl-D-glucosamine1-phosphate  (cytosol)
   Genes: cdf:CD630_35150

11. Udp-N-Acetylglucosamine Diphosphorylase, EC 2.7.7.23
   N-Acetyl-D-glucosamine1-phosphate + UTP ⇌ PPi + UDP-N-acetylglucosamine  (cytosol)
   Genes: cdf:CD630_35150

12. Phosphoenolpyruvate:Udp-N-Acetyl-D-Glucosamine 1-Carboxyvinyl-Transferase, EC 2.5.1.7
   UDP-N-acetylglucosamine + Phosphoenolpyruvate → UDP-N-acetylglucosamine enolpyruvate + Phosphate  (cytosol)
   Genes: sox:TM7x_02965 or pdc:CDIF630_00239 or tfa:BW733_16940

13. UDP-N-acetyl-D-glucosamine 2-epimerase, EC 5.1.3.14
   UDP-N-acetylglucosamine ⇌ UDP-N-acetyl-D-mannosamine  (cytosol)
   Genes: cdf:CD630_10330

14. Udp-N-Acetylglucosamine Hydro-Lyase (Inverting; Udp-2-Acetamido-2,6-Dideoxy-Beta-L-Arabino-Hexos-4-Ulose-Forming), EC 4.2.1.115
   UDP-N-acetylglucosamine → UDP-2-acetamido-2,6-dideoxy-beta-L-arabino-4-hexulose + H2O  (cytosol)
   Genes: gah:GAH_01467

15. N-Acetylmuramate 6-Phosphate Hydro-Lyase (N-Acetyl-D-Glucosamine 6-Phosphate Forming), EC 4.2.1.126
   2-acetamido-3-O-[(1R)-1-carboxylatoethyl]-2-deoxy-6-O-phosphonato-beta-D-glucopyranose + H2O ⇌ D-Lactate + N-Acetyl-D-glucosamine 6-phosphate  (cytosol)
   Genes: cdf:CD630_30460

16. UDP-2,4-bis(acetamido)-2,4,6-trideoxy-beta-L-altropyranose hydrolase, EC 3.6.1.57
   UDP-2,4-bis(acetamido)-2,4,6-trideoxy-beta-L-altropyranose + H2O ⇌ 2,4-Bis(acetamido)-2,4,6-trideoxy-beta-L-altropyranose + UDP  (cytosol)
   Genes: tid:Thein_0448

17. N-Acetylneuraminate pyruvate-lyase (N-acetyl-D-mannosamine-forming), EC 4.1.3.3
   5-acetamido-3,5-dideoxy-D-glycero-beta-D-galacto-non-2-ulopyranosonate ⇌ N-Acetyl-D-mannosamine + Pyruvate  (cytosol)
   Genes: cdf:CD630_22400